# Cardiolipin Biosynthesis CL(10:0/12:0/a-21:0/a-25:0) (SMP0176750, PW178442)

Organism: Homo sapiens
Category: Metabolic

## Reactions among these elements
1. Dihydroxyacetone phosphate + NADH => Glycerol 3-phosphate + NAD; catalyst: Glycerol-3-phosphate dehydrogenase [NAD(+)], cytoplasmic (GPD1)
2. Decanoyl-CoA + Glycerol 3-phosphate => Coenzyme A + LysoPA(10:0/0:0); catalyst: Glycerol-3-phosphate acyltransferase (GPAM), glycerol-3-phosphate acyltransferase
3. LysoPA(10:0/0:0) + Lauroyl-CoA => Coenzyme A + PA(10:0/12:0); catalyst: 1-Acyl-sn-glycerol-3-phosphate acyltransferase epsilon

## Proteins
Glycerol-3-phosphate dehydrogenase [NAD(+)], cytoplasmic (GPD1, P21695); 1-Acyl-sn-glycerol-3-phosphate acyltransferase epsilon (AGPAT5, Q9NUQ2); Phosphatidate cytidylyltransferase 2 (CDS2, O95674); CDP-diacylglycerol--glycerol-3-phosphate 3-phosphatidyltransferase, mitochondrial (PGS1, Q32NB8); Phosphatidylglycerophosphatase and protein-tyrosine phosphatase 1 (PTPMT1, Q8WUK0); Cardiolipin synthase (CRLS1, Q9UJA2); Glycerol-3-phosphate acyltransferase

## Genes in the diagram
GPAM

## Metabolites
CDP-DG(10:0/12:0); CDP-DG(a-21:0/a-25:0); Coenzyme A; Cytidine monophosphate; Cytidine triphosphate; Decanoyl-CoA; Dihydroxyacetone phosphate; Glycerol 3-phosphate; Hydrogen Ion; Lauroyl-CoA; LysoPA(10:0/0:0); NAD; NADH; PA(10:0/12:0); PG(16:0/16:0); PGP(10:0/12:0); Phosphate; Pyrophosphate; Water

## Description
Cardiolipin (CL) is an important component of the inner mitochondrial membrane where it constitutes about 20% of the total lipid composition. It is essential for the optimal function of numerous enzymes that are involved in mitochondrial energy metabolism (Wikipedia). Cardiolipin biosynthesis occurs mainly in the mitochondria, but there also exists an alternative synthesis route for CDP-diacylglycerol that takes place in the endoplasmic reticulum. This second route may supplement this pathway. All membrane-localized enzymes are coloured dark green in the image. First, dihydroxyacetone phosphate (or glycerone phosphate) from glycolysis is used by the cytosolic enzyme glycerol-3-phosphate dehydrogenase [NAD(+)] to synthesize sn-glycerol 3-phosphate. Second, the mitochondrial outer membrane enzyme glycerol-3-phosphate acyltransferase esterifies an acyl-group to the sn-1 position of sn-glycerol 3-phosphate to form 1-acyl-sn-glycerol 3-phosphate (lysophosphatidic acid or LPA). Third, the enzyme 1-acyl-sn-glycerol-3-phosphate acyltransferase converts LPA into phosphatidic acid (PA or 1,2-diacyl-sn-glycerol 3-phosphate) by esterifying an acyl-group to the sn-2 position of the glycerol backbone. PA is then transferred to the inner mitochondrial membrane to continue cardiolipin synthesis. Fourth, magnesium-dependent phosphatidate cytidylyltransferase catalyzes the conversion of PA into CDP-diacylglycerol. Fifth, CDP-diacylglycerol--glycerol-3-phosphate 3-phosphatidyltransferase synthesizes phosphatidylglycerophosphate (PGP). Sixth, phosphatidylglycerophosphatase and protein-tyrosine phosphatase dephosphorylates PGP to form phosphatidylglycerol (PG). Last, cardiolipin synthase catalyzes the synthesis of cardiolipin by transferring a phosphatidyl group from a second CDP-diacylglycerol to PG. It requires a divalent metal cation cofactor.

## References
PMID 16678169, PMID 21173190, PMID 22409430, PMID 16460752, PMID 24549054, PMID 7772607, PMID 14702039, PMID 17974005